Purine metabolism in an organism or community that the file does not name
Subsystem of Methylacidiphylum fumariolicum Pic - GEMv1.0.2 (cristalzucsd/Methylacidiphilum_fumariolicum), a genome-scale metabolic model of an organism or community that the file does not name. It holds 3 reactions and 3 genes.
The model file names no subsystems; reactions are grouped by the subsystem or pathway that their identifiers have in BiGG, VMH, KEGG or MetaCyc, so a group may be only a fragment of its pathway.

1. DATP:pyruvate 2-O-phosphotransferase (DAPOPc), EC 2.7.1.40
   dADP + phosphoenolpyruvate + H+ → dATP + pyruvate  (cytosol)
   Genes: KZZ20_RS00045 or pyk [KZZ20_RS07970]

2. ATP maintenance requirement (atpm), EC 3.6.1.15
   ATP + H2O → ADP + H+ + phosphate  (cytosol)
   Genes: ychF [KZZ20_RS05215]

3. DGTP:pyruvate 2-O-phosphotransferase, cytosol (AGPOP), EC 2.7.1.40
   dGDP + phosphoenolpyruvate + H+ → dGTP + pyruvate  (cytosol)
   Genes: KZZ20_RS00045 or pyk [KZZ20_RS07970]

Genes: KZZ20_RS00045, pyk, ychF